Andres (Talon-Jost/SynCom): L-isoleucine biosynthesis III
Organism: an organism or community that the file does not name
21 reactions and 10 genes.

- 2-Oxoglutarate + L-Leucine <-> L-Glutamate + 4MOP in the cytosol. L-Leucine:2-oxoglutarate aminotransferase (EC 2.6.1.42), encoded by gnl_DSMZ_unitig_0_quiver_consensus_2555692_2554706.
- 2-Oxoglutarate + L-Valine <-> L-Glutamate + 3-Methyl-2-oxobutanoate in the cytosol. L-Valine:2-oxoglutarate aminotransferase (EC 2.6.1.42), encoded by gnl_DSMZ_unitig_0_quiver_consensus_2555692_2554706.
- 2-Oxoglutarate + L-Isoleucine <-> L-Glutamate + 3MOP in the cytosol. L-Isoleucine:2-oxoglutarate aminotransferase (EC 2.6.1.42), encoded by gnl_DSMZ_unitig_0_quiver_consensus_2555692_2554706.
- NADP + (2R)-2,3-dihydroxy-3-methylbutanoate <-> H+ + NADPH + (2S)-2-hydroxy-2-methyl-3-oxobutanoate in the cytosol. (R)-2,3-Dihydroxy-3-methylbutanoate:NADP+ oxidoreductase (isomerizing) (EC 1.1.1.86, 1.1.1.89), encoded by gnl_DSMZ_unitig_0_quiver_consensus_6005651_6004638.
- TPP + (2S)-2-hydroxy-2-methyl-3-oxobutanoate <-> Pyruvate + 2-Hydroxyethyl-ThPP in the cytosol. (S)-2-Acetolactate pyruvate-lyase (carboxylating) (EC 2.2.1.6, 4.1.3.18), encoded by (gnl_DSMZ_unitig_0_quiver_consensus_1867799_1866030 or gnl_DSMZ_unitig_0_quiver_consensus_6007914_6006193) and gnl_DSMZ_unitig_0_quiver_consensus_6006188_6005706.
- H+ + 2 Pyruvate -> CO2 + ALCTT in the cytosol. pyruvate:pyruvate acetaldehydetransferase (decarboxylating) (EC 2.2.1.6, 4.1.3.18), encoded by (gnl_DSMZ_unitig_0_quiver_consensus_1867799_1866030 or gnl_DSMZ_unitig_0_quiver_consensus_6007914_6006193) and gnl_DSMZ_unitig_0_quiver_consensus_6006188_6005706.
- ALCTT + TPP <-> Pyruvate + 2-Hydroxyethyl-ThPP in the cytosol. 2-Acetolactate pyruvate-lyase (carboxylating) (EC 2.2.1.6, 4.1.3.18), encoded by (gnl_DSMZ_unitig_0_quiver_consensus_1867799_1866030 or gnl_DSMZ_unitig_0_quiver_consensus_6007914_6006193) and gnl_DSMZ_unitig_0_quiver_consensus_6006188_6005706.
- H+ + Pyruvate + TPP -> CO2 + 2-Hydroxyethyl-ThPP in the cytosol. pyruvate:thiamin diphosphate acetaldehydetransferase (decarboxylating) (EC 1.2.4.1), encoded by (gnl_DSMZ_unitig_0_quiver_consensus_1867799_1866030 or gnl_DSMZ_unitig_0_quiver_consensus_6007914_6006193) and (gnl_DSMZ_unitig_0_quiver_consensus_2559706_2558714 or gnl_DSMZ_unitig_0_quiver_consensus_2608301_2609287) and (gnl_DSMZ_unitig_0_quiver_consensus_2607208_2608167 or gnl_DSMZ_unitig_0_quiver_consensus_6006188_6005706).
- 2-Hydroxyethyl-ThPP + 2-Oxobutyrate <-> TPP + 2-Aceto-2-hydroxybutanoate in the cytosol. (S)-2-Aceto-2-hydroxybutanoate pyruvate-lyase (carboxylating) (EC 2.2.1.6, 4.1.3.18), encoded by (gnl_DSMZ_unitig_0_quiver_consensus_1867799_1866030 or gnl_DSMZ_unitig_0_quiver_consensus_6007914_6006193) and gnl_DSMZ_unitig_0_quiver_consensus_6006188_6005706.
- 2-Aceto-2-hydroxybutanoate <-> (R)-3-Hydroxy-3-methyl-2-oxopentanoate in the cytosol. (S)-2-Aceto-2-hydroxybutanoate:NADP+ oxidoreductase (isomerizing) (EC 1.1.1.86, 1.1.1.89), encoded by gnl_DSMZ_unitig_0_quiver_consensus_6005651_6004638.
- NADP + 2,3-Dihydroxy-3-methylvalerate <-> H+ + NADPH + (R)-3-Hydroxy-3-methyl-2-oxopentanoate in the cytosol. (R)-2,3-Dihydroxy-3-methylpentanoate:NADP+ oxidoreductase (isomerizing) (EC 1.1.1.86, 1.1.1.89), encoded by gnl_DSMZ_unitig_0_quiver_consensus_6005651_6004638.
- H+ + NADPH + 2-Aceto-2-hydroxybutanoate <-> NADP + 2,3-Dihydroxy-3-methylvalerate in the cytosol. ketol-acid reductoisomerase (2-Acetolactate) (EC 1.1.1.86, 1.1.1.89), encoded by gnl_DSMZ_unitig_0_quiver_consensus_6005651_6004638.
- 2,3-Dihydroxy-3-methylvalerate -> H2O + 3MOP in the cytosol. (R)-2,3-Dihydroxy-3-methylpentanoate hydro-lyase (EC 4.2.1.9), encoded by gnl_DSMZ_unitig_0_quiver_consensus_5284750_5282948 or gnl_DSMZ_unitig_0_quiver_consensus_6640041_6641873.
- 2,3-Dihydroxy-3-methylvalerate -> H2O + (R)-2-Oxo-3-methylpentanoate in the cytosol. dihydroxy-acid dehydratase (2,3-dihydroxy-3-methylpentanoate) (EC 4.2.1.9), encoded by gnl_DSMZ_unitig_0_quiver_consensus_5284750_5282948 or gnl_DSMZ_unitig_0_quiver_consensus_6640041_6641873.
- H+ + Pyruvate + 2-Oxobutyrate -> CO2 + 2-Aceto-2-hydroxybutanoate in the cytosol. pyruvate:2-oxobutanoate acetaldehydetransferase (decarboxylating) (EC 2.2.1.6, 4.1.3.18), encoded by (gnl_DSMZ_unitig_0_quiver_consensus_1867799_1866030 or gnl_DSMZ_unitig_0_quiver_consensus_6007914_6006193) and gnl_DSMZ_unitig_0_quiver_consensus_6006188_6005706.
- H+ + 2 Pyruvate -> CO2 + (2S)-2-hydroxy-2-methyl-3-oxobutanoate in the cytosol. pyruvate:pyruvate acetaldehydetransferase (decarboxylating) (EC 2.2.1.6, 4.1.3.18), encoded by (gnl_DSMZ_unitig_0_quiver_consensus_1867799_1866030 or gnl_DSMZ_unitig_0_quiver_consensus_6007914_6006193) and gnl_DSMZ_unitig_0_quiver_consensus_6006188_6005706.
- (2S)-2-hydroxy-2-methyl-3-oxobutanoate <-> 2-Oxo-3-hydroxyisovalerate in the cytosol. (S)-2-Acetolactate methylmutase (EC 1.1.1.86, 1.1.1.89), encoded by gnl_DSMZ_unitig_0_quiver_consensus_6005651_6004638.
- NADP + 2,3-Dihydroxy-isovalerate <-> H+ + NADPH + 2-Oxo-3-hydroxyisovalerate in the cytosol. (R)-2,3-Dihydroxy-3-methylbutanoate:NADP+ oxidoreductase (isomerizing) (EC 1.1.1.86, 1.1.1.89), encoded by gnl_DSMZ_unitig_0_quiver_consensus_6005651_6004638.
- H+ + ALCTT + NADPH -> NADP + 2,3-Dihydroxy-isovalerate in the cytosol. 2,3-Dihydroxy-3-methylbutanoate:NADP+ oxidoreductase (isomerizing) (EC 1.1.1.86, 1.1.1.89), encoded by gnl_DSMZ_unitig_0_quiver_consensus_6005651_6004638.
- 2,3-Dihydroxy-isovalerate -> H2O + 3-Methyl-2-oxobutanoate in the cytosol. 2,3-Dihydroxy-3-methylbutanoate hydro-lyase (EC 4.2.1.9), encoded by gnl_DSMZ_unitig_0_quiver_consensus_5284750_5282948 or gnl_DSMZ_unitig_0_quiver_consensus_6640041_6641873.
- (2R)-2,3-dihydroxy-3-methylbutanoate -> H2O + 3-Methyl-2-oxobutanoate in the cytosol. (R)-2,3-Dihydroxy-3-methylbutanoate hydro-lyase (EC 4.2.1.9), encoded by gnl_DSMZ_unitig_0_quiver_consensus_5284750_5282948 or gnl_DSMZ_unitig_0_quiver_consensus_6640041_6641873.

Genes: gnl_DSMZ_unitig_0_quiver_consensus_1867799_1866030, gnl_DSMZ_unitig_0_quiver_consensus_6007914_6006193, gnl_DSMZ_unitig_0_quiver_consensus_6006188_6005706, gnl_DSMZ_unitig_0_quiver_consensus_2559706_2558714, gnl_DSMZ_unitig_0_quiver_consensus_2608301_2609287, gnl_DSMZ_unitig_0_quiver_consensus_2607208_2608167, gnl_DSMZ_unitig_0_quiver_consensus_2555692_2554706, gnl_DSMZ_unitig_0_quiver_consensus_5284750_5282948, gnl_DSMZ_unitig_0_quiver_consensus_6640041_6641873, gnl_DSMZ_unitig_0_quiver_consensus_6005651_6004638